Pathway: Biosynthesis of secondary metabolites - Butyrivibrio proteoclasticus (part 2 of 2)
KEGG pathway bpb01110
Organism: Butyrivibrio proteoclasticus (Prokaryotes > Bacteria > Clostridia > Butyrivibrio)
The steps and any description are KEGG's general ones. This genome's genes are matched to them by orthology.

## Further reactions
  cis-beta-D-Glucosyl-2-hydroxycinnamate <=> cis-2-Hydroxycinnamate. cis-beta-D-Glucosyl-2-hydroxycinnamate + H2O <=> cis-2-Hydroxycinnamate + D-Glucose (R04998, EC 3.2.1.21). Catalysed by beta-glucosidase: bgl3C (bpr_I0138), xyl3A (bpr_I0184), bgl3A (bpr_I0693), bgl3B (bpr_I0847), bgl3E (bpr_I2095), bgl3D (bpr_I2096), gh3A (bpr_III218); beta-glucosidase: bgl1A (bpr_I1685).
  Malonyl-CoA <=> Dodecanoyl-[acyl-carrier protein]. Malonyl-CoA + Acetyl-CoA <=> Dodecanoyl-[acyl-carrier protein] (R11671). Catalysed by 3-oxoacyl-[acyl-carrier protein] reductase: fabG1 (bpr_I1267), fabG2 (bpr_I2492); [acyl-carrier-protein] S-malonyltransferase: fabD.
  L-Aspartate <=> Oxaloacetate. L-Aspartate + 2-Oxoglutarate <=> Oxaloacetate + L-Glutamate (R00355, EC 2.6.1.1). Catalysed by aspartate aminotransferase: bpr_I2631.
  Oxaloacetate <=> Phosphoenolpyruvate. ATP + Oxaloacetate <=> ADP + Phosphoenolpyruvate + CO2 (R00341, EC 4.1.1.49). Catalysed by phosphoenolpyruvate carboxykinase (ATP): pckA (bpr_I0091).
  Pyruvate <=> Phosphoenolpyruvate. ATP + Pyruvate <=> ADP + Phosphoenolpyruvate (R00200, EC 2.7.1.40). Catalysed by pyruvate kinase: pykA (bpr_I0083).
  Pyruvate <=> Acetyl-CoA. 2 Reduced ferredoxin + Acetyl-CoA + CO2 + 2 H+ <=> 2 Oxidized ferredoxin + Pyruvate + CoA (R01196, EC 1.2.7.1). Catalysed by pyruvate-ferredoxin/flavodoxin oxidoreductase: bpr_I0269.
  L-Tyrosine <=> 3-(4-Hydroxyphenyl)pyruvate. L-Tyrosine + 2-Oxoglutarate <=> 3-(4-Hydroxyphenyl)pyruvate + L-Glutamate (R00734, EC 2.6.1.1, 2.6.1.9). Catalysed by histidinol-phosphate aminotransferase: hisC; aspartate aminotransferase: bpr_I2631.
  Dimethylallyl diphosphate <=> tRNA containing 6-isopentenyladenosine. Dimethylallyl diphosphate + tRNA adenine <=> Diphosphate + tRNA containing 6-isopentenyladenosine (R01122, EC 2.5.1.75). Catalysed by tRNA dimethylallyltransferase: miaA (bpr_I1489).
  Dimethylallyl diphosphate <=> 1-Hydroxy-2-methyl-2-butenyl 4-diphosphate. Dimethylallyl diphosphate + 2 Oxidized ferredoxin + H2O <=> 1-Hydroxy-2-methyl-2-butenyl 4-diphosphate + 2 Reduced ferredoxin + 2 H+ (R08210, EC 1.17.7.4). Catalysed by 4-hydroxy-3-methylbut-2-en-1-yl diphosphate reductase: ispH.
  L-Glutamate <=> 2-Oxoglutarate. 2 L-Glutamate + NADP+ <=> L-Glutamine + 2-Oxoglutarate + NADPH + H+ (R00114, EC 1.4.1.13). Catalysed by glutamate synthase (NADPH) large chain: gltB (bpr_I0123); glutamate synthase (NADPH) small chain: gltD (bpr_I0124), gltA1 (bpr_I0947), gltA3 (bpr_I1306).
  L-Glutamate <=> L-Glutamyl 5-phosphate. ATP + L-Glutamate <=> ADP + L-Glutamyl 5-phosphate (R00239, EC 2.7.2.11). Catalysed by glutamate 5-kinase: proB (bpr_I1299).
  L-Glutamate <=> N-Acetyl-L-glutamate. Acetyl-CoA + L-Glutamate <=> CoA + N-Acetyl-L-glutamate (R00259, EC 2.3.1.1). Catalysed by glutamate N-acetyltransferase / amino-acid N-acetyltransferase: argJ (bpr_I1811); N-acetylglutamate synthase: bpr_I1812.
  N-Acetyl-L-glutamate <=> N-Acetyl-L-glutamate 5-phosphate. ATP + N-Acetyl-L-glutamate <=> ADP + N-Acetyl-L-glutamate 5-phosphate (R02649, EC 2.7.2.8). Catalysed by acetylglutamate kinase: argB (bpr_I1810).
  3-Phospho-D-glycerate <=> 3-Phospho-D-glyceroyl phosphate. ATP + 3-Phospho-D-glycerate <=> ADP + 3-Phospho-D-glyceroyl phosphate (R01512, EC 2.7.2.3). Catalysed by phosphoglycerate kinase: pgk (bpr_I2049).
  3-Phospho-D-glycerate <=> 3-Phosphonooxypyruvate. 3-Phospho-D-glycerate + NAD+ <=> 3-Phosphonooxypyruvate + NADH + H+ (R01513, EC 1.1.1.95). Catalysed by D-3-phosphoglycerate dehydrogenase / 2-oxoglutarate reductase: serA (bpr_I1342).
  L-Serine <=> Pyruvate. L-Serine <=> Pyruvate + Ammonia (R00220, EC 4.3.1.17, 4.3.1.19). Catalysed by L-serine dehydratase: sdhA (bpr_I1714), sdhB (bpr_I1715); threonine dehydratase: ilvA (bpr_I1571).
  L-Serine <=> O-Phospho-L-serine. O-Phospho-L-serine + H2O <=> L-Serine + Orthophosphate (R00582, EC 3.1.3.3). Catalysed by phosphoserine / homoserine phosphotransferase: thrH.
  O-Phospho-L-serine <=> 3-Phosphonooxypyruvate. O-Phospho-L-serine + 2-Oxoglutarate <=> 3-Phosphonooxypyruvate + L-Glutamate (R04173, EC 2.6.1.52). Catalysed by phosphoserine aminotransferase: serC (bpr_I1341).
  L-Homocysteine <=> L-Methionine. 5-Methyltetrahydrofolate + L-Homocysteine <=> Tetrahydrofolate + L-Methionine (R00946, EC 2.1.1.13). Catalysed by 5-methyltetrahydrofolate--homocysteine methyltransferase: metH (bpr_I1166).
  2-(2'-Methylthio)ethylmalic acid <=> 3-(2'-Methylthio)ethylmalic acid (R08620, EC 4.2.1.170). Catalysed by 3-isopropylmalate/(R)-2-methylmalate dehydratase large subunit: leuC.
  2-Oxo-5-methylthiopentanoic acid <=> Homomethionine. 2-Oxo-5-methylthiopentanoic acid + L-Amino acid <=> Homomethionine + 2-Oxo acid (R08622, EC 2.6.1.-). Catalysed by branched-chain amino acid aminotransferase: ilvE.
  D-Glycerate <=> 2-Phospho-D-glycerate. D-Glycerate + ATP <=> 2-Phospho-D-glycerate + ADP (R08572, EC 2.7.1.165). Catalysed by glycerate 2-kinase: bpr_I0130.
  2-Phospho-D-glycerate <=> 3-Phospho-D-glycerate (R01518, EC 5.4.2.12). Catalysed by 2,3-bisphosphoglycerate-independent phosphoglycerate mutase: gpmA (bpr_I1294).
  Ammonia <=> Carbamoyl phosphate. ATP + Ammonia + HCO3- <=> ADP + Carbamoyl phosphate + H2O (R00150, EC 2.7.2.2). Catalysed by carbamate kinase: arcC (bpr_I0197).
  Ammonia <=> L-Glutamine. L-Glutamine + H2O <=> L-Glutamate + Ammonia (R00256, EC 6.3.5.5). Catalysed by carbamoyl-phosphate synthase large subunit: carB1, carB2, bpr_I2540; carbamoyl-phosphate synthase small subunit: carA.
  L-Proline <=> (S)-1-Pyrroline-5-carboxylate. L-Proline + NAD+ <=> (S)-1-Pyrroline-5-carboxylate + NADH + H+ (R01248, EC 1.5.1.2). Catalysed by pyrroline-5-carboxylate reductase: proC (bpr_I2765).
  L-Proline <=> (S)-1-Pyrroline-5-carboxylate. L-Proline + NADP+ <=> (S)-1-Pyrroline-5-carboxylate + NADPH + H+ (R01251, EC 1.5.1.2). Catalysed by pyrroline-5-carboxylate reductase: proC.
  ATP + Glycerol <=> ADP + sn-Glycerol 3-phosphate (R00847, EC 2.7.1.30). Catalysed by glycerol kinase: glpK (bpr_I1744).
  Links D-Glyceraldehyde and D-Glycerate. D-Glyceraldehyde + NAD+ + H2O <=> D-Glycerate + NADH + H+ (R01752, EC 1.2.1.3). Catalysed by aldehyde dehydrogenase (NAD+): bpr_I1005.
  Phosphatidate <=> CDP-diacylglycerol. CTP + Phosphatidate <=> Diphosphate + CDP-diacylglycerol (R01799, EC 2.7.7.41). Catalysed by phosphatidate cytidylyltransferase: cdsA1 (bpr_I0956).
  Phosphatidate <=> 1-Acyl-sn-glycerol 3-phosphate. Phosphatidate + CoA <=> 1-Acyl-sn-glycerol 3-phosphate + Acyl-CoA (R02241, EC 2.3.1.51). Catalysed by 1-acyl-sn-glycerol-3-phosphate acyltransferase: plsC1 (bpr_I0341), plsC3 (bpr_I2792).
  L-Glutamate 5-semialdehyde <=> L-Glutamyl 5-phosphate. L-Glutamate 5-semialdehyde + Orthophosphate + NADP+ <=> L-Glutamyl 5-phosphate + NADPH + H+ (R03313, EC 1.2.1.41). Catalysed by glutamate-5-semialdehyde dehydrogenase: proA (bpr_I1324).
  N-Acetyl-L-glutamate 5-semialdehyde <=> N-Acetyl-L-glutamate 5-phosphate. N-Acetyl-L-glutamate 5-semialdehyde + Orthophosphate + NADP+ <=> N-Acetyl-L-glutamate 5-phosphate + NADPH + H+ (R03443, EC 1.2.1.38). Catalysed by N-acetyl-gamma-glutamyl-phosphate reductase: argC (bpr_I1813).
  S-Adenosylmethioninamine + Putrescine <=> Spermidine. S-Adenosylmethioninamine + Putrescine <=> 5'-Methylthioadenosine + Spermidine (R01920, EC 2.5.1.16). Catalysed by spermidine synthase: speE (bpr_I1197).
  sn-Glycerol 3-phosphate <=> Glycerone phosphate. sn-Glycerol 3-phosphate + NAD+ <=> Glycerone phosphate + NADH + H+ (R00842, EC 1.1.1.94). Catalysed by glycerol-3-phosphate dehydrogenase (NAD(P)+): gpsA (bpr_I1540).
  sn-Glycerol 3-phosphate <=> Glycerone phosphate. sn-Glycerol 3-phosphate + NADP+ <=> Glycerone phosphate + NADPH + H+ (R00844, EC 1.1.1.94). Catalysed by glycerol-3-phosphate dehydrogenase (NAD(P)+): gpsA.
  sn-Glycerol 3-phosphate <=> Glycerone phosphate. sn-Glycerol 3-phosphate + FAD <=> Glycerone phosphate + FADH2 (R00848, EC 1.1.5.3). Catalysed by glycerol-3-phosphate dehydrogenase: glpA (bpr_I1743).
  sn-Glycerol 3-phosphate <=> 1-Acyl-sn-glycerol 3-phosphate. Acyl phosphate + sn-Glycerol 3-phosphate <=> 1-Acyl-sn-glycerol 3-phosphate + Orthophosphate (R12241, EC 2.3.1.275). Catalysed by acyl phosphate:glycerol-3-phosphate acyltransferase: bpr_I1541.
  D-Ribulose 5-phosphate <=> D-Xylulose 5-phosphate (R01529, EC 5.1.3.1). Catalysed by ribulose-phosphate 3-epimerase: bpr_I0510, rpe (bpr_I2811).
  D-Fructose 6-phosphate <=> D-Fructose 1,6-bisphosphate. ATP + D-Fructose 6-phosphate <=> ADP + D-Fructose 1,6-bisphosphate (R00756, EC 2.7.1.11). Catalysed by 6-phosphofructokinase 1: pfkA4 (bpr_I2767); ATP-dependent phosphofructokinase / diphosphate-dependent phosphofructokinase: pfkA1 (bpr_I0224), pfkA2 (bpr_I1068), pfkA3 (bpr_I2648).
  D-Fructose 1,6-bisphosphate <=> Glycerone phosphate + D-Glyceraldehyde 3-phosphate (R01068, EC 4.1.2.13). Catalysed by fructose-bisphosphate aldolase, class II: fbaA (bpr_I2903).
  D-Glyceraldehyde 3-phosphate <=> Glycerone phosphate (R01015, EC 5.3.1.1). Catalysed by triosephosphate isomerase (TIM): tpiA (bpr_I2048).
  D-Glyceraldehyde 3-phosphate <=> 3-Phospho-D-glyceroyl phosphate. D-Glyceraldehyde 3-phosphate + Orthophosphate + NAD+ <=> 3-Phospho-D-glyceroyl phosphate + NADH + H+ (R01061, EC 1.2.1.12). Catalysed by glyceraldehyde 3-phosphate dehydrogenase (phosphorylating): gap (bpr_I2050).
  D-Glyceraldehyde 3-phosphate + D-Fructose 6-phosphate <=> D-Erythrose 4-phosphate + D-Xylulose 5-phosphate. D-Fructose 6-phosphate + D-Glyceraldehyde 3-phosphate <=> D-Erythrose 4-phosphate + D-Xylulose 5-phosphate (R01067, EC 2.2.1.1). Catalysed by transketolase: tktB1 (bpr_I2193), tktA1 (bpr_I2194), tktB2 (bpr_I2195), tktA2 (bpr_I2196), tktB3 (bpr_I2812), tktA3 (bpr_I2813).
  D-Glyceraldehyde 3-phosphate + Sedoheptulose 7-phosphate <=> D-Xylulose 5-phosphate + D-Ribose 5-phosphate. Sedoheptulose 7-phosphate + D-Glyceraldehyde 3-phosphate <=> D-Ribose 5-phosphate + D-Xylulose 5-phosphate (R01641, EC 2.2.1.1). Catalysed by transketolase: tktB1, tktA1, tktB2, tktA2, tktB3, tktA3.
  D-Ribose 5-phosphate <=> 5-Phospho-alpha-D-ribose 1-diphosphate. ATP + D-Ribose 5-phosphate <=> AMP + 5-Phospho-alpha-D-ribose 1-diphosphate (R01049, EC 2.7.6.1). Catalysed by ribose-phosphate pyrophosphokinase: prsA1 (bpr_I0286), prsA2 (bpr_I1544), prsA3 (bpr_I2334).
  D-Ribose 5-phosphate <=> D-Ribulose 5-phosphate (R01056, EC 5.3.1.6). Catalysed by ribose 5-phosphate isomerase B: rpiB1 (bpr_I0273), rpiB2 (bpr_III145).
  D-Glyceraldehyde 3-phosphate + Sedoheptulose 7-phosphate <=> D-Erythrose 4-phosphate + D-Fructose 6-phosphate. Sedoheptulose 7-phosphate + D-Glyceraldehyde 3-phosphate <=> D-Erythrose 4-phosphate + D-Fructose 6-phosphate (R08575, EC 2.2.1.2). Catalysed by transaldolase: bpr_I1511.
  D-Fructose 6-phosphate <=> D-Fructose 1,6-bisphosphate. D-Fructose 1,6-bisphosphate + H2O <=> D-Fructose 6-phosphate + Orthophosphate (R00762, EC 3.1.3.11). Catalysed by fructose-1,6-bisphosphatase III: fbp (bpr_I2084).
  D-Fructose 6-phosphate <=> D-Fructose 1,6-bisphosphate. Diphosphate + D-Fructose 6-phosphate <=> Orthophosphate + D-Fructose 1,6-bisphosphate (R00764, EC 2.7.1.90). Catalysed by ATP-dependent phosphofructokinase / diphosphate-dependent phosphofructokinase: pfkA1, pfkA2, pfkA3.
  Indole <=> L-Tryptophan. L-Serine + Indole <=> L-Tryptophan + H2O (R00674, EC 4.2.1.20). Catalysed by tryptophan synthase alpha chain: trpA; tryptophan synthase beta chain: trpB1; tryptophan synthase beta chain: trpB2.
  meso-2,6-Diaminoheptanedioate <=> L-2-Amino-6-oxoheptanedioate. meso-2,6-Diaminoheptanedioate + NADP+ + H2O <=> L-2-Amino-6-oxoheptanedioate + Ammonia + NADPH + H+ (R02755, EC 1.4.1.16). Catalysed by diaminopimelate dehydrogenase: bpr_I0298.
  L-Arginine <=> Agmatine. L-Arginine <=> Agmatine + CO2 (R00566, EC 4.1.1.19). Catalysed by arginine decarboxylase: speA (bpr_I1196).
  Agmatine <=> N-Carbamoylputrescine. Agmatine + H2O <=> N-Carbamoylputrescine + Ammonia (R01416, EC 3.5.3.12). Catalysed by agmatine deiminase: aguA (bpr_I1200).
  Agmatine <=> N1-[(S)-3-amino-3-carboxypropyl]agmatine. N1-[(S)-3-amino-3-carboxypropyl]agmatine + NADP+ + H2O <=> Agmatine + L-Aspartate 4-semialdehyde + NADPH + H+ (R13291, EC 1.5.1.55). Catalysed by carboxyaminopropylagmatine dehydrogenase: bpr_I1198.
  N1-[(S)-3-amino-3-carboxypropyl]agmatine <=> N1-(3-Aminopropyl)agmatine. N1-[(S)-3-amino-3-carboxypropyl]agmatine <=> N1-(3-Aminopropyl)agmatine + CO2 (R13284, EC 4.1.1.127). Catalysed by carboxyaminopropylagmatine decarboxylase: nspC (bpr_I1199).
  Prephenate <=> 3-(4-Hydroxyphenyl)pyruvate. Prephenate + NAD+ <=> 3-(4-Hydroxyphenyl)pyruvate + CO2 + NADH + H+ (R01728, EC 1.3.1.12). Catalysed by prephenate dehydrogenase: tyrA (bpr_I1094).
  Isocitrate <=> Oxalosuccinate. Isocitrate + NADP+ <=> Oxalosuccinate + NADPH + H+ (R01899, EC 1.1.1.42). Catalysed by isocitrate dehydrogenase: icd (bpr_I1102).
  Oxalosuccinate <=> 2-Oxoglutarate. Oxalosuccinate <=> 2-Oxoglutarate + CO2 (R00268, EC 1.1.1.42). Catalysed by isocitrate dehydrogenase: icd.
  (S)-Malate <=> Fumarate. (S)-Malate <=> Fumarate + H2O (R01082, EC 4.2.1.2). Catalysed by fumarate hydratase subunit alpha: fumA (bpr_I0078); fumarate hydratase subunit beta: fumB (bpr_I0079).
  D-Glucose 1-phosphate <=> alpha-D-Glucose 6-phosphate (R00959, EC 5.4.2.2). Catalysed by phosphoglucomutase: bpr_I0554, bpr_I1037.
  alpha-D-Glucose 6-phosphate <=> beta-D-Glucose 6-phosphate (R02739, EC 5.3.1.9). Catalysed by glucose-6-phosphate isomerase: gpi (bpr_I0035).
  D-Glucono-1,5-lactone 6-phosphate <=> 6-Phospho-D-gluconate. D-Glucono-1,5-lactone 6-phosphate + H2O <=> 6-Phospho-D-gluconate (R02035, EC 3.1.1.31). Catalysed by 6-phosphogluconolactonase: bpr_I1331.
  alpha-D-Glucose 6-phosphate <=> beta-D-Fructose 6-phosphate (R02740, EC 5.3.1.9). Catalysed by glucose-6-phosphate isomerase: gpi.
  alpha-D-Glucose 6-phosphate <=> D-Fructose 6-phosphate (R13199, EC 5.3.1.9). Catalysed by glucose-6-phosphate isomerase: gpi.
  D-Glucose 1-phosphate <=> D-Glucose 6-phosphate (R08639, EC 5.4.2.2). Catalysed by phosphoglucomutase: bpr_I0554, bpr_I1037.
  D-Glucose 6-phosphate <=> D-Glucose. ATP + D-Glucose <=> ADP + D-Glucose 6-phosphate (R00299, EC 2.7.1.2). Catalysed by glucokinase: glk (bpr_I0100), bpr_III021.
  D-Glucose 6-phosphate <=> D-Fructose 6-phosphate (R00771, EC 5.3.1.9). Catalysed by glucose-6-phosphate isomerase: gpi.
  Starch <=> D-Glucose 1-phosphate. Starch + Orthophosphate <=> Amylose + D-Glucose 1-phosphate (R02111, EC 2.4.1.1). Catalysed by glycogen phosphorylase: glgP1 (bpr_I2118), glgP2 (bpr_I2847); 4-alpha-glucanotransferase: mal77A (bpr_I2429); pullulanase: pul13A (bpr_III161).
  Starch <=> Maltose + Dextrin. Starch <=> Dextrin + Maltose (R02112, EC 3.2.1.1, 3.2.1.133). Catalysed by alpha-amylase: amy13B (bpr_I0777), amy13A (bpr_I1087); cyclomaltodextrinase / maltogenic alpha-amylase / neopullulanase: amy13C (bpr_I1840), amy13D (bpr_I2684).
  Maltodextrin <=> Maltose. Maltodextrin + H2O <=> Maltose (R11262, EC 3.2.1.1, 3.2.1.133). Catalysed by alpha-amylase: amy13B, amy13A; cyclomaltodextrinase / maltogenic alpha-amylase / neopullulanase: amy13C, amy13D.
  L-Homoserine <=> O-Succinyl-L-homoserine. Succinyl-CoA + L-Homoserine <=> CoA + O-Succinyl-L-homoserine (R01777, EC 2.3.1.46). Catalysed by homoserine O-succinyltransferase/O-acetyltransferase: metA (bpr_I1417).
  L-Threonine <=> Glycine. L-Threonine <=> Glycine + Acetaldehyde (R00751, EC 4.1.2.48). Catalysed by threonine aldolase: bpr_I2855.
  L-Threonine <=> 2-Oxobutanoate. L-Threonine <=> 2-Oxobutanoate + Ammonia (R00996, EC 4.3.1.19). Catalysed by threonine dehydratase: ilvA.
  Aminofructose 6-phosphate <=> Iminoerythrose 4-phosphate. Aminofructose 6-phosphate + D-Ribose 5-phosphate <=> Iminoerythrose 4-phosphate + Sedoheptulose 7-phosphate (R06590, EC 2.2.1.1). Catalysed by transketolase: tktB1, tktA1, tktB2, tktA2, tktB3, tktA3.
  AMP <=> ADP. ATP + AMP <=> 2 ADP (R00127, EC 2.7.4.3). Catalysed by adenylate kinase: adk (bpr_I0615).
  IMP <=> 1-(5'-Phosphoribosyl)-5-formamido-4-imidazolecarboxamide. IMP + H2O <=> 1-(5'-Phosphoribosyl)-5-formamido-4-imidazolecarboxamide (R01127, EC 3.5.4.10). Catalysed by phosphoribosylaminoimidazolecarboxamide formyltransferase / IMP cyclohydrolase: bpr_I0732; IMP cyclohydrolase: purO (bpr_I0731).
  IMP <=> Xanthosine 5'-phosphate. IMP + NAD+ + H2O <=> Xanthosine 5'-phosphate + NADH + H+ (R01130, EC 1.1.1.205). Catalysed by IMP dehydrogenase: guaB (bpr_I2437).
  Xanthosine 5'-phosphate <=> Xanthine. Xanthosine 5'-phosphate + Diphosphate <=> Xanthine + 5-Phospho-alpha-D-ribose 1-diphosphate (R02142, EC 2.4.2.22, 2.4.2.8). Catalysed by hypoxanthine phosphoribosyltransferase: hpt (bpr_I2906); xanthine phosphoribosyltransferase: xptA (bpr_I1955).
  Xanthosine 5'-phosphate <=> Xanthosine. Xanthosine 5'-phosphate + H2O <=> Xanthosine + Orthophosphate (R02719, EC 3.1.3.5). Catalysed by 5'/3'-nucleotidase: bpr_I0023; 5'-nucleotidase / UDP-sugar diphosphatase: bpr_III055.
  Xanthosine <=> Xanthine. Xanthosine + Orthophosphate <=> Xanthine + alpha-D-Ribose 1-phosphate (R02297, EC 2.4.2.1). Catalysed by purine-nucleoside phosphorylase: deoD1 (bpr_I1527); purine-nucleoside phosphorylase: deoD2 (bpr_I2948).
  L-Asparagine <=> L-Aspartate. ATP + L-Aspartate + Ammonia <=> AMP + Diphosphate + L-Asparagine (R00483, EC 6.3.1.1). Catalysed by aspartate--ammonia ligase: asnA (bpr_I2160).
  L-Asparagine <=> L-Aspartate. L-Asparagine + H2O <=> L-Aspartate + Ammonia (R00485, EC 3.5.1.1). Catalysed by L-asparaginase: ansA (bpr_III189).
  L-Asparagine <=> L-Aspartate. ATP + L-Aspartate + L-Glutamine + H2O <=> AMP + Diphosphate + L-Asparagine + L-Glutamate (R00578, EC 6.3.5.4). Catalysed by asparagine synthase (glutamine-hydrolysing): asnB1 (bpr_I0121), asnB2 (bpr_I0360), asnB3 (bpr_I0407), asnB4 (bpr_I0433), asnB5 (bpr_I0435), asnB6 (bpr_I0712), asnB7 (bpr_I1659), asnB8 (bpr_I2380), asnB9 (bpr_I2528), bpr_I2532.
  5-Phosphoribosylamine <=> 5-Phospho-alpha-D-ribose 1-diphosphate. 5-Phosphoribosylamine + Diphosphate + L-Glutamate <=> L-Glutamine + 5-Phospho-alpha-D-ribose 1-diphosphate + H2O (R01072, EC 2.4.2.14). Catalysed by amidophosphoribosyltransferase: bpr_I1024, purF (bpr_I2213).
  L-Leucine <=> 4-Methyl-2-oxopentanoate. L-Leucine + 2-Oxoglutarate <=> 4-Methyl-2-oxopentanoate + L-Glutamate (R01090, EC 2.6.1.42). Catalysed by branched-chain amino acid aminotransferase: ilvE.
  Butanoyl-CoA <=> Crotonoyl-CoA. Butanoyl-CoA + FAD <=> FADH2 + Crotonoyl-CoA (R01175, EC 1.3.8.1). Catalysed by butyryl-CoA dehydrogenase: bcd (bpr_I2485).
  alpha-D-Glucose <=> beta-D-Glucose (R01602, EC 5.1.3.3). Catalysed by aldose 1-epimerase: bpr_I0228.
  beta-D-Glucose <=> beta-D-Glucose 6-phosphate. ATP + beta-D-Glucose <=> ADP + beta-D-Glucose 6-phosphate (R01600, EC 2.7.1.2). Catalysed by glucokinase: glk, bpr_III021.
  alpha-D-Glucose <=> alpha-D-Glucose 6-phosphate. ATP + alpha-D-Glucose <=> ADP + alpha-D-Glucose 6-phosphate (R01786, EC 2.7.1.2). Catalysed by glucokinase: glk, bpr_III021.
  N-Acetylornithine <=> N-Acetyl-L-glutamate 5-semialdehyde. N-Acetylornithine + 2-Oxoglutarate <=> N-Acetyl-L-glutamate 5-semialdehyde + L-Glutamate (R02283, EC 2.6.1.11). Catalysed by acetylornithine/N-succinyldiaminopimelate aminotransferase: argD (bpr_I1809).
  Prunasin <=> Mandelonitrile. Prunasin + H2O <=> Mandelonitrile + D-Glucose (R02558, EC 3.2.1.21). Catalysed by beta-glucosidase: bgl3C, xyl3A, bgl3A, bgl3B, bgl3E, bgl3D, gh3A; beta-glucosidase: bgl1A.
  Prunasin <=> Amygdalin. Prunasin + D-Glucose <=> Amygdalin + H2O (R02985, EC 3.2.1.21). Catalysed by beta-glucosidase: bgl3C, xyl3A, bgl3A, bgl3B, bgl3E, bgl3D, gh3A; beta-glucosidase: bgl1A.
  (S)-3-Hydroxybutanoyl-CoA <=> Crotonoyl-CoA. (S)-3-Hydroxybutanoyl-CoA <=> Crotonoyl-CoA + H2O (R03026, EC 4.2.1.150). Catalysed by short-chain-enoyl-CoA hydratase: crt (bpr_I2487).
  (S)-2-Methylbutanoyl-CoA <=> 2-Methylbut-2-enoyl-CoA. (S)-2-Methylbutanoyl-CoA + Acceptor <=> 2-Methylbut-2-enoyl-CoA + Reduced acceptor (R03172, EC 1.3.8.1). Catalysed by butyryl-CoA dehydrogenase: bcd.
  5-Phosphoribosylamine <=> 5'-Phosphoribosylglycinamide. ATP + 5-Phosphoribosylamine + Glycine <=> ADP + Orthophosphate + 5'-Phosphoribosylglycinamide (R04144, EC 6.3.4.13). Catalysed by phosphoribosylamine---glycine ligase: purD (bpr_I0870).
  5'-Phosphoribosylglycinamide <=> 5'-Phosphoribosyl-N-formylglycinamide. 10-Formyltetrahydrofolate + 5'-Phosphoribosylglycinamide <=> Tetrahydrofolate + 5'-Phosphoribosyl-N-formylglycinamide (R04325, EC 2.1.2.2). Catalysed by phosphoribosylglycinamide formyltransferase 1: purN (bpr_I0869).
  5'-Phosphoribosyl-N-formylglycinamide <=> 2-(Formamido)-N1-(5'-phosphoribosyl)acetamidine. ATP + 5'-Phosphoribosyl-N-formylglycinamide + L-Glutamine + H2O <=> ADP + Orthophosphate + 2-(Formamido)-N1-(5'-phosphoribosyl)acetamidine + L-Glutamate (R04463, EC 6.3.5.3). Catalysed by phosphoribosylformylglycinamidine synthase: purL (bpr_I0834).
  2-(Formamido)-N1-(5'-phosphoribosyl)acetamidine <=> Aminoimidazole ribotide. ATP + 2-(Formamido)-N1-(5'-phosphoribosyl)acetamidine <=> ADP + Orthophosphate + Aminoimidazole ribotide (R04208, EC 6.3.3.1). Catalysed by phosphoribosylformylglycinamidine cyclo-ligase: purM (bpr_I0868).
  5-Carboxyamino-1-(5-phospho-D-ribosyl)imidazole <=> 1-(5-Phospho-D-ribosyl)-5-amino-4-imidazolecarboxylate (R07405, EC 5.4.99.18). Catalysed by 5-(carboxyamino)imidazole ribonucleotide mutase: purE (bpr_I0867).
  1-(5-Phospho-D-ribosyl)-5-amino-4-imidazolecarboxylate <=> 1-(5'-Phosphoribosyl)-5-amino-4-(N-succinocarboxamide)-imidazole. ATP + 1-(5-Phospho-D-ribosyl)-5-amino-4-imidazolecarboxylate + L-Aspartate <=> ADP + Orthophosphate + 1-(5'-Phosphoribosyl)-5-amino-4-(N-succinocarboxamide)-imidazole (R04591, EC 6.3.2.6). Catalysed by phosphoribosylaminoimidazole-succinocarboxamide synthase: purC (bpr_I1144).
  1-(5'-Phosphoribosyl)-5-amino-4-(N-succinocarboxamide)-imidazole <=> 1-(5'-Phosphoribosyl)-5-amino-4-imidazolecarboxamide. 1-(5'-Phosphoribosyl)-5-amino-4-(N-succinocarboxamide)-imidazole <=> Fumarate + 1-(5'-Phosphoribosyl)-5-amino-4-imidazolecarboxamide (R04559, EC 4.3.2.2). Catalysed by adenylosuccinate lyase: purB (bpr_I2212).
  1-(5'-Phosphoribosyl)-5-amino-4-imidazolecarboxamide <=> 1-(5'-Phosphoribosyl)-5-formamido-4-imidazolecarboxamide. 10-Formyltetrahydrofolate + 1-(5'-Phosphoribosyl)-5-amino-4-imidazolecarboxamide <=> Tetrahydrofolate + 1-(5'-Phosphoribosyl)-5-formamido-4-imidazolecarboxamide (R04560, EC 2.1.2.3). Catalysed by phosphoribosylaminoimidazolecarboxamide formyltransferase / IMP cyclohydrolase: bpr_I0732.
  D-Fructose <=> D-Fructose 6-phosphate. ATP + D-Fructose <=> ADP + D-Fructose 6-phosphate (R00760, EC 2.7.1.4). Catalysed by fructokinase: bpr_I1595, bpr_I1702.
  Sucrose <=> D-Fructose. Sucrose + H2O <=> D-Fructose + D-Glucose (R00801, EC 3.2.1.20, 3.2.1.26). Catalysed by alpha-glucosidase: amy13F (bpr_I0700), amy13G (bpr_I0729), gh31D (bpr_I2860), amy13E (bpr_I2904); beta-fructofuranosidase: scr32A (bpr_I1703), gh32A (bpr_I1704), gh32B (bpr_I1953).

## Other genes on the map
  ppdK (bpr_I1154): pyruvate phosphate dikinase PpdK [K01006; EC 2.7.9.1]
  plsX (bpr_I1576): fatty acid/phospholipid synthesis protein PlsX [K03621; EC 2.3.1.274]
  aguB (bpr_I1201): N-carbamoylputrescine amidohydrolase AguB [K12251; EC 3.5.1.53]

## Modules complete in this genome
  Lysine biosynthesis, DAP aminotransferase pathway, aspartate => lysine (M00527)
  Valine/isoleucine biosynthesis, pyruvate => valine / 2-oxobutanoate => isoleucine (M00019)
  Cysteine biosynthesis, serine => cysteine (M00021)
  Tryptophan biosynthesis, chorismate => tryptophan (M00023)
  Histidine biosynthesis, PRPP => histidine (M00026)
  Threonine biosynthesis, aspartate => homoserine => threonine (M00018)
  Leucine biosynthesis, 2-oxoisovalerate => 2-oxoisocaproate (M00432)
  dTDP-L-Rha biosynthesis, Glc-1P => dTDP-L-Rha (M00793)

## Related pathways
  Glycolysis / Gluconeogenesis; Citrate cycle (TCA cycle); Pentose phosphate pathway; Ascorbate and aldarate metabolism; Ubiquinone and other terpenoid-quinone biosynthesis; Arginine biosynthesis; Purine metabolism; Alanine, aspartate and glutamate metabolism; Glycine, serine and threonine metabolism; Monobactam biosynthesis; Cysteine and methionine metabolism; Valine, leucine and isoleucine degradation; Valine, leucine and isoleucine biosynthesis; Lysine biosynthesis; Carbapenem biosynthesis; Histidine metabolism; Tryptophan metabolism; Phenylalanine, tyrosine and tryptophan biosynthesis; Novobiocin biosynthesis; Cyanoamino acid metabolism; Starch and sucrose metabolism; Streptomycin biosynthesis; Polyketide sugar unit biosynthesis; Acarbose and validamycin biosynthesis; Glycerophospholipid metabolism; Glyoxylate and dicarboxylate metabolism; Butanoate metabolism; Riboflavin metabolism; Pantothenate and CoA biosynthesis; Porphyrin metabolism; Terpenoid backbone biosynthesis; Biosynthesis of various plant secondary metabolites
